Path2Models BMID000000140488: Streptomycin biosynthesis
Organism: Rickettsia typhi str. TH1527
2 reactions and 2 genes.
The model assigns no subsystems; reactions are grouped by the KEGG pathway of their KEGG reaction, so a group may be only a fragment of its pathway. Arrows are two-way because the pipeline did not curate directions.

1. 1D-myo-Inositol 3-phosphate phosphohydrolase, EC 3.1.3.25
   H2O + 1D-myo-inositol 3-phosphate(2-) <=> myo-inositol + phosphate  (intracellular)
   Genes: RTTH1527_01120
   KEGG R01187

2. dTDP-6-deoxy-L-talose:NADP+ 4-oxidoreductase, EC 1.1.1.133, 1.1.1.134
   H(+) + dTDP-4-dehydro-6-deoxy-L-mannose(2-) + NADPH <=> NADP(+) + dTDP-6-deoxy-beta-L-mannose  (intracellular)
   Genes: RTTH1527_01570
   KEGG R02776, R02777